AGORA 1.03 Erysipelotrichaceae bacterium 5_2_54FAA, a genome-scale metabolic model of Erysipelotrichaceae bacterium 5_2_54FAA: subsystems with one or two reactions

Methane metabolism
1. D-arabino-3-Hexulose 6-phosphate formaldehyde-lyase
   formaldehyde + D-ribulose 5-phosphate(2-) <-> D-arabino-6-Phospho-hex-3-ulose  (cytosol)
   Genes: 552396.3.peg.2301
2. 6-phospho-3-hexuloisomerase
   D-arabino-6-Phospho-hex-3-ulose <-> D-Fructose 6-phosphate  (cytosol)
   Genes: 552396.3.peg.2300

Tropane, piperidine and pyridine alkaloid biosynthesis
1. 2-Aminoadipate 6-semialdehyde, EC 1.2.1.31, 1.4.1.18
   L-allysine -> H2O + H+ + 1-piperideine-6-carboxylate  (cytosol)

beta-Alanine metabolism
1. Aminobutyraldehyde Dehydrogenase, EC 1.2.1.-, 1.2.1.19, 1.2.1.3
   4-Aminobutanal + H2O + NAD+ -> 4-Aminobutanoate + 2 H+ + NADH  (cytosol)
   Genes: 552396.3.peg.1324
2. 4-Aminobutyraldehyde:nad[c]+ oxidoreductase
   4-Aminobutanal + H2O + NADP+ <-> 4-Aminobutanoate + 2 H+ + NADPH  (cytosol)
   Genes: 552396.3.peg.1324

Tryptophan metabolism
1. Acetyl Coenzyme A C-Acetyltransferase, EC 2.3.1.9
   2 Acetyl-CoA <-> Acetoacetyl-CoA + CoA  (cytosol)
   Genes: 552396.3.peg.1833 or 552396.3.peg.1833
2. tryptophan transaminase, EC 2.6.1.27
   2-Oxoglutarate + L-tryptophan <-> L-glutamate(1-) + Indolepyruvate  (cytosol)
   Genes: 552396.3.peg.1490

Phosphonate and phosphinate metabolism
1. 2 aminoethylphosphonate pyruvate transaminase
   (2-Aminoethyl)phosphonate + pyruvate -> L-alanine + Phosphonoacetaldehyde  (cytosol)
   Genes: 552396.3.peg.23

Biotin metabolism
1. biotin-[acetyl-CoA-carboxylase] ligase, irreversible
   Biotinyl-5-AMP + Diphosphate -> ATP + Biotin + H+  (cytosol)
   Genes: 552396.3.peg.2419
2. biotin-carboxyl-carrier-protein:carbon-dioxide ligase (ADP-forming)
   Holocarboxylase (biotin covalent bound to Lys residue of apoC) + ATP + Bicarbonate -> ADP + Carboxybiotin-carboxyl-carrier protein + H+ + phosphate  (cytosol)
   Genes: 552396.3.peg.2419 and 552396.3.peg.2429 and 552396.3.peg.2430

Nitrogen metabolism
1. carbamate hydro-lyase
   Carbamate + 2 H+ <-> CO2 + Ammonium  (cytosol)

Nucleotide sugar metabolism
1. Glucose-1-Phosphate Thymidylyltransferase, EC 2.7.7.24
   dTTP + D-Glucose 1-phosphate + H+ -> dTDP-glucose(2-) + Diphosphate  (cytosol)
   Genes: 552396.3.peg.2025
2. DTDPglucose 4, 6-Dehydratase, EC 4.2.1.46
   dTDP-glucose(2-) -> dTDP-4-dehydro-6-deoxy-alpha-D-glucose(2-) + H2O  (cytosol)
   Genes: 552396.3.peg.2026 or 552396.3.peg.2748

tRNA Charging
1. glutamyl-tRNA reductase, EC 1.2.1.70
   L-Glutamyl-tRNA(Glu) + H+ + NADPH -> L-Glutamate 1-semialdehyde + NADP+ + tRNA (Glu)  (cytosol)
   Genes: 552396.3.peg.2658
2. Glutamyl-tRNA synthetase, EC 6.1.1, 6.1.1.17, 6.1.1.24
   ATP + L-glutamate(1-) + tRNA (Glu) -> AMP + L-Glutamyl-tRNA(Glu) + Diphosphate  (cytosol)
   Genes: 552396.3.peg.1542

Miscellaneous
1. Carboxylic Acid Dissociation
   CO2 + H2O <-> H+ + Bicarbonate  (cytosol)

Ubiquinone and other terpenoid-quinone biosynthesis
1. R04987
   2-Octaprenylphenol + H+ + NADPH + O2 -> 2-Octaprenyl-6-hydroxyphenol + H2O + NADP+  (cytosol)
   Genes: 552396.3.peg.1179

Oxidative phosphorylation
1. Inorganic Diphosphatase, EC 3.6.1.1
   H2O + Diphosphate -> H+ + 2 phosphate  (cytosol)
   Genes: 552396.3.peg.2183 or 552396.3.peg.391

Pentose and glucuronate interconversions
1. L-ribulose-5-phosphate 3-epimerase
   L-Ribulose 5-phosphate <-> L-Xylulose 5-phosphate  (cytosol)
   Genes: 552396.3.peg.2547
2. UDPglucoseNAD+ oxidoreductase
   H2O + 2 NAD+ + UDPglucose <-> 3 H+ + 2 NADH + UDP-D-glucuronate  (cytosol)
   Genes: 552396.3.peg.2037

Others
1. RE3351C
   5-Hydroxyisourate + H2O <-> (R)-Allantoin + CO2  (cytosol)

Naphthalene degradation
1. Acetyl-CoA:acetoacetyl-CoA transferase, alpha subunit (EC 2.8.3.8)
   Naphthyl-2-methyl-succinic acid + Succinyl-CoA <-> Naphthyl-2-methyl-succinyl-CoA + Succinate  (cytosol)
   Genes: 552396.3.peg.1839

Lipopolysaccharide biosynthesis
1. dTDP-4-dehydrorhamnose reductase, reversible
   dTDP-4-dehydro-6-deoxy-L-mannose(2-) + H+ + NADPH <-> dTDP-L-rhamnose + NADP+  (cytosol)
   Genes: 552396.3.peg.1232 or 552396.3.peg.2159

ROS detoxification
1. hydrogen peroxide reductase (thioredoxin), EC 1.11.1.15, 1.11.1.16
   Hydrogen peroxide + Reduced thioredoxin -> 2 H2O + Oxidized thioredoxin  (cytosol)
   Genes: 552396.3.peg.2197 or 552396.3.peg.2623

Thiamine metabolism
1. thiazole phosphate synthesis
   ATP + L-cysteine + 1-deoxy-D-xylulose 5-phosphate + L-tyrosine -> 4-Hydroxy-benzyl alcohol + 4-Methyl-5-(2-phosphoethyl)-thiazole + L-alanine + AMP + CO2 + H2O + H+ + Diphosphate  (cytosol)
   Genes: 552396.3.peg.1039
2. Thiamin Pyrophosphokinase (Ec 2.7.6.2)
   ATP + Thiamin -> AMP + H+ + Thiamine diphosphate  (cytosol)
   Genes: 552396.3.peg.2546

Sulfur metabolism
1. Thioredoxin reductase (EC 1.8.1.9)
   H+ + NADPH + Oxidized thioredoxin <-> NADP+ + Reduced thioredoxin  (cytosol)
   Genes: 552396.3.peg.2578 or 552396.3.peg.2624 or 552396.3.peg.673

Galactose metabolism
1. UDPglucose 4-Epimerase, EC 5.1.3.2
   UDPglucose <-> UDP-D-galactose(2-)  (cytosol)
   Genes: 552396.3.peg.625

Unassigned
1. D-Glyceraldehyde:NAD+ Oxidoreductase Ec:1.2.1.3
   D-Glyceraldehyde + H2O + NAD+ <-> D-glycerate + 2 H+ + NADH  (cytosol)
   Genes: 552396.3.peg.1324
2. ATP:(R)-Glycerate 3-Phosphotransferase Ec:2.7.1.31
   ATP + D-glycerate -> 3-Phospho-D-glycerate + ADP + H+  (cytosol)
   Genes: 552396.3.peg.1472 or 552396.3.peg.1982